Retinol metabolism in Halorubrum lacusprofundi (strain ATCC 49239 / DSM 5036 / JCM 8891 / ACAM 34)
Subsystem of Path2Models BMID000000141623, a genome-scale metabolic model of Halorubrum lacusprofundi (strain ATCC 49239 / DSM 5036 / JCM 8891 / ACAM 34). It holds 3 reactions and 4 genes.
The model assigns no subsystems; reactions are grouped by the KEGG pathway of their KEGG reaction, so a group may be only a fragment of its pathway. Arrows are two-way because the pipeline did not curate directions.

1. retinol:NAD+ oxidoreductase (MNXR4592_i), EC 1.1.1.1, 1.1.1.105
   H(+) + NADH(2-) + retinal <=> all-trans-retinol + NAD(+)  (intracellular)
   Genes: HLAC_RS03620 or HLAC_RS08970

2. retinol: NADP+ oxidoreductase (MNXR4593_i), EC 1.1.1.-, 1.1.1.105, 1.1.1.300
   H(+) + retinal + NADPH <=> all-trans-retinol + NADP(+)  (intracellular)
   Genes: HLAC_RS03620 or HLAC_RS08970

3. retinyl-palmitate palmitohydrolase (MNXR6164_i), EC 3.1.1.-, 3.1.1.1, 3.1.1.13, 3.1.1.21, 3.1.1.3, 3.1.1.64
   H2O + all-trans-retinyl palmitate <=> H(+) + palmitate + all-trans-retinol  (intracellular)
   Genes: MetaCyc_GIWW_33_MONOMER or MetaCyc_GIWW_830_MONOMER

Genes: HLAC_RS03620, HLAC_RS08970, MetaCyc_GIWW_33_MONOMER, MetaCyc_GIWW_830_MONOMER